Nitrogen metabolism in Achromobacter xylosoxidans
Subsystem of Achromobacter xylosoxidans GCA_016599195.1 (cristalzucsd/Achromobacter_xylosoxidans), a genome-scale metabolic model of Achromobacter xylosoxidans. It holds 17 reactions and 18 genes.
The model file names no subsystems; reactions are grouped by the subsystem or pathway that their identifiers have in BiGG, VMH, KEGG or MetaCyc, so a group may be only a fragment of its pathway.

1. Nitric oxide dioxygenase, EC 1.14.12.17
   2 O2 + 2 Nitric oxide + Nicotinamide adenine dinucleotide phosphate - reduced -> H+ + Nicotinamide adenine dinucleotide phosphate + 2 Nitrate  (cytoplasm)
   Genes: G_MBK1979310__46__1 [MBK1979310.1]

2. Nitrate reductase (NADH), EC 1.7.1.2
   H+ + Nicotinamide adenine dinucleotide - reduced + Nitrate <-> Nicotinamide adenine dinucleotide + H2O + Nitrite  (cytoplasm)
   Genes: G_MBK1982115__46__1 [MBK1982115.1] and G_MBK1982115__46__1 [MBK1982115.1]

3. Nitrate reductase (NADH), EC 1.7.1.4
   5 H+ + 3 Nicotinamide adenine dinucleotide phosphate - reduced + Nitrite <-> Ammonium + 3 Nicotinamide adenine dinucleotide phosphate + 2 H2O  (cytoplasm)
   Genes: G_MBK1982113__46__1 [MBK1982113.1] and G_MBK1982114__46__1 [MBK1982114.1]

4. Nitric oxide dioxygenase, EC 1.14.12.17
   2 O2 + 2 Nitric oxide + Nicotinamide adenine dinucleotide - reduced -> H+ + Nicotinamide adenine dinucleotide + 2 Nitrate  (cytoplasm)
   Genes: G_MBK1979310__46__1 [MBK1979310.1]

5. Phenethylamine oxidase, EC 1.4.3.4, 1.4.3.22, 1.4.3.21, 1.4.3.6
   Phenethylamine + H2O + O2 -> Ammonium + Phenylacetaldehyde + Hydrogen peroxide  (periplasm)

6. Nitrate reductase (Ubiquinol-8)
   H2O [periplasm] + Nitrite [periplasm] + Ubiquinone-8 [cytoplasm] <-> Ubiquinol-8 [cytoplasm] + Nitrate [periplasm]

7. Carbamate kinase, EC 2.7.2.2
   Ammonium + ATP + CO2 <-> 2 H+ + ADP + Carbamoyl phosphate  (cytoplasm)
   Genes: G_MBK1980255__46__1 [MBK1980255.1]

8. Allantoinase, EC 3.5.2.5
   H2O + Allantoin -> H+ + Allantoate  (cytoplasm)
   Genes: G_MBK1982392__46__1 [MBK1982392.1]

9. Allantoate amidinohydrolase
   2 H+ + H2O + Allantoate -> Ammonium + S-ureidoglycine + CO2  (cytoplasm)
   Genes: G_MBK1979217__46__1 [MBK1979217.1]

10. Ureidoglycine aminohydrolase
   H2O + S-ureidoglycine -> Ammonium + (-)-Ureidoglycolate  (cytoplasm)

11. Ureidoglycolate hydrolase, EC 3.5.3.19, 3.5.1.116
   2 H+ + H2O + (-)-Ureidoglycolate -> Glyoxylate + 2 Ammonium + CO2  (cytoplasm)

12. Formamidase, EC 3.5.1.49
   H2O + Formamide -> Ammonium + Formate  (cytoplasm)
   Genes: G_MBK1981011__46__1 [MBK1981011.1]

13. Urea carboxylase, EC 6.3.4.6
   Urea + ATP + Bicarbonate <-> H+ + ADP + Phosphate + Allophanate  (cytoplasm)
   Genes: G_MBK1981970__46__1 [MBK1981970.1]

14. Allophanate hydrolase, EC 3.5.1.54
   3 H+ + H2O + Allophanate <-> 2 Ammonium + 2 CO2  (cytoplasm)
   Genes: ((G_MBK1977706__46__1 [MBK1977706.1] or G_MBK1977445__46__1 [MBK1977445.1]) and (G_MBK1977446__46__1 [MBK1977446.1] or G_MBK1977705__46__1 [MBK1977705.1])) or G_MBK1981971__46__1 [MBK1981971.1]

15. Cyanate aminohydrolase, EC 4.2.1.104
   3 H+ + Cyanate + Bicarbonate -> Ammonium + 2 CO2  (cytoplasm)
   Genes: G_MBK1981100__46__1 [MBK1981100.1]

16. Oxamate transcarbamoylase, EC 2.1.3.5
   Phosphate + Oxalureate -> Oxamate + Carbamoyl phosphate  (cytoplasm)
   Genes: G_MBK1981472__46__1 [MBK1981472.1]

17. NADH:flavorubredoxin oxidoreductase, EC 1.7.1.14
   H+ + 2 Nitric oxide + Nicotinamide adenine dinucleotide - reduced -> Nicotinamide adenine dinucleotide + Nitrous oxide + H2O  (cytoplasm)
   Genes: G_MBK1980080__46__1 [MBK1980080.1] and G_MBK1977831__46__1 [MBK1977831.1]